# Carbon metabolism - Campylobacter jejuni subsp. jejuni 81-176
KEGG pathway cjj01200
Organism: Campylobacter jejuni subsp. jejuni 81-176 (Prokaryotes > Bacteria > Campylobacterota > Campylobacter)
Derived from the reference map by orthology, which does not show that the pathway is active here.
Class: Pathway map

Carbon metabolism is the most basic aspect of life. This map presents an overall view of central carbon metabolism, where the number of carbons is shown for each compound denoted by a circle, excluding a cofactor (CoA, CoM, THF, or THMPT) that is replaced by an asterisk. The map contains carbon utilization pathways of glycolysis (map00010), pentose phosphate pathway (map00030), and citrate cycle (map00020), and six known carbon fixation pathways (map00710 and map00720) as well as some pathways of methane metabolism (map00680). The six carbon fixation pathways are: (1) reductive pentose phosphate cycle (Calvin cycle) in plants and cyanobacteria that perform oxygenic photosynthesis, (2) reductive citrate cycle in photosynthetic green sulfur bacteria and some chemolithoautotrophs, (3) 3-hydroxypropionate bi-cycle in photosynthetic green nonsulfur bacteria, two variants of 4-hydroxybutyrate pathways in Crenarchaeota called (4) hydroxypropionate-hydroxybutyrate cycle and (5) dicarboxylate-hydroxybutyrate cycle, and (6) reductive acetyl-CoA pathway in methanogenic bacteria.

Glycolysis, core module involving three-carbon compounds (module M00002, complete in this genome)
1. Glycerone phosphate <=> D-Glyceraldehyde 3-phosphate. D-Glyceraldehyde 3-phosphate <=> Glycerone phosphate (R01015, EC 5.3.1.1). Catalysed by triosephosphate isomerase (TIM): tpiA (CJJ81176_1400).
2. D-Glyceraldehyde 3-phosphate <=> 3-Phospho-D-glyceroyl phosphate. D-Glyceraldehyde 3-phosphate + Orthophosphate + NAD+ <=> 3-Phospho-D-glyceroyl phosphate + NADH + H+ (R01061, EC 1.2.1.12). Catalysed by glyceraldehyde 3-phosphate dehydrogenase (phosphorylating): gapA (CJJ81176_1402).
3. 3-Phospho-D-glyceroyl phosphate <=> 3-Phospho-D-glycerate. ATP + 3-Phospho-D-glycerate <=> ADP + 3-Phospho-D-glyceroyl phosphate (R01512, EC 2.7.2.3). Catalysed by phosphoglycerate kinase: pgk (CJJ81176_1401).
4. 3-Phospho-D-glycerate <=> 2-Phospho-D-glycerate. 2-Phospho-D-glycerate <=> 3-Phospho-D-glycerate (R01518, EC 5.4.2.12). Catalysed by 2,3-bisphosphoglycerate-independent phosphoglycerate mutase: pgm (CJJ81176_0460).
5. 2-Phospho-D-glycerate <=> Phosphoenolpyruvate. 2-Phospho-D-glycerate <=> Phosphoenolpyruvate + H2O (R00658, EC 4.2.1.11). Catalysed by enolase 1/2/3: eno (CJJ81176_1668).
6. Phosphoenolpyruvate => Pyruvate. ATP + Pyruvate <=> ADP + Phosphoenolpyruvate (R00200, EC 2.7.1.40). Catalysed by pyruvate kinase: pyk (CJJ81176_0415).

Pentose phosphate pathway, non-oxidative phase, fructose-6P => ribose-5P (module M00007, complete in this genome)
1. D-Fructose 6-phosphate + D-Glyceraldehyde 3-phosphate <=> D-Erythrose 4-phosphate + D-Xylulose 5-phosphate (R01067, EC 2.2.1.1). Catalysed by transketolase: tkt (CJJ81176_1636).
2. D-Erythrose 4-phosphate + D-Fructose 6-phosphate <=> Sedoheptulose 7-phosphate + D-Glyceraldehyde 3-phosphate. Sedoheptulose 7-phosphate + D-Glyceraldehyde 3-phosphate <=> D-Erythrose 4-phosphate + D-Fructose 6-phosphate (R08575, EC 2.2.1.2). Catalysed by transaldolase: tal (CJJ81176_0307).
3. Sedoheptulose 7-phosphate + D-Glyceraldehyde 3-phosphate <=> D-Ribose 5-phosphate + D-Xylulose 5-phosphate (R01641, EC 2.2.1.1). Catalysed by transketolase: tkt.
4. D-Xylulose 5-phosphate <=> D-Ribulose 5-phosphate. D-Ribulose 5-phosphate <=> D-Xylulose 5-phosphate (R01529, EC 5.1.3.1). Catalysed by ribulose-phosphate 3-epimerase: rpe (CJJ81176_0476).
5. D-Ribulose 5-phosphate <=> D-Ribose 5-phosphate. D-Ribose 5-phosphate <=> D-Ribulose 5-phosphate (R01056, EC 5.3.1.6). Catalysed by ribose 5-phosphate isomerase B: rpiB (CJJ81176_0932).

Serine biosynthesis, glycerate-3P => serine (module M00020, complete in this genome)
1. 3-Phospho-D-glycerate => 3-Phosphonooxypyruvate. 3-Phospho-D-glycerate + NAD+ <=> 3-Phosphonooxypyruvate + NADH + H+ (R01513, EC 1.1.1.95). Catalysed by D-3-phosphoglycerate dehydrogenase / 2-oxoglutarate reductase: serA (CJJ81176_0900).
2. 3-Phosphonooxypyruvate => O-Phospho-L-serine. O-Phospho-L-serine + 2-Oxoglutarate <=> 3-Phosphonooxypyruvate + L-Glutamate (R04173, EC 2.6.1.52). Catalysed by phosphoserine aminotransferase: serC (CJJ81176_0348).
3. O-Phospho-L-serine => L-Serine. O-Phospho-L-serine + H2O <=> L-Serine + Orthophosphate (R00582, EC 3.1.3.3). Catalysed by phosphoserine phosphatase: serB (CJJ81176_0308).

Citrate cycle, first carbon oxidation, oxaloacetate => 2-oxoglutarate (module M00010, complete in this genome)
1. Oxaloacetate + Acetyl-CoA <=> Citrate. Citrate + CoA <=> Acetyl-CoA + H2O + Oxaloacetate (R00351, EC 2.3.3.1). Catalysed by citrate synthase: gltA (CJJ81176_1675).
2. Citrate => Isocitrate. Citrate <=> cis-Aconitate + H2O (R01325, EC 4.2.1.3). Catalysed by aconitate hydratase 2 / 2-methylisocitrate dehydratase: acnB (CJJ81176_0852). Then: Isocitrate <=> cis-Aconitate + H2O (R01900, EC 4.2.1.3). Catalysed by aconitate hydratase 2 / 2-methylisocitrate dehydratase: acnB. Alternatively: Citrate <=> Isocitrate (R01324, EC 4.2.1.3). Catalysed by aconitate hydratase 2 / 2-methylisocitrate dehydratase: acnB.
3. Isocitrate => 2-Oxoglutarate. Isocitrate + NADP+ <=> Oxalosuccinate + NADPH + H+ (R01899, EC 1.1.1.42). Catalysed by isocitrate dehydrogenase: icd (CJJ81176_0556). Then: Oxalosuccinate <=> 2-Oxoglutarate + CO2 (R00268, EC 1.1.1.42). Catalysed by isocitrate dehydrogenase: icd. Alternatively: Isocitrate + NADP+ <=> 2-Oxoglutarate + CO2 + NADPH + H+ (R00267, EC 1.1.1.42). Catalysed by isocitrate dehydrogenase: icd.

Cysteine biosynthesis, serine => cysteine (module M00021, complete in this genome)
1. L-Serine => O-Acetyl-L-serine. L-Serine + Acetyl-CoA <=> O-Acetyl-L-serine + CoA (R00586, EC 2.3.1.30). Catalysed by serine O-acetyltransferase: cysE (CJJ81176_0784).
2. O-Acetyl-L-serine + Hydrogen sulfide => L-Cysteine. O-Acetyl-L-serine + Hydrogen sulfide <=> L-Cysteine + Acetate (R00897, EC 2.5.1.47). Catalysed by cysteine synthase: cysK (CJJ81176_0920).

Phosphate acetyltransferase-acetate kinase pathway, acetyl-CoA => acetate (module M00579, complete in this genome)
1. Acetyl-CoA <=> Acetyl phosphate. Acetyl-CoA + Orthophosphate <=> CoA + Acetyl phosphate (R00230, EC 2.3.1.8). Catalysed by phosphate acetyltransferase: pta (CJJ81176_0711).
2. Acetyl phosphate <=> Acetate. ATP + Acetate <=> ADP + Acetyl phosphate (R00315, EC 2.7.2.1). Catalysed by acetate kinase: ackA (CJJ81176_0712).

Reductive pentose phosphate cycle (Calvin cycle) (module M00165, partly present)
1. CO2 + D-Ribulose 1,5-bisphosphate => 3-Phospho-D-glycerate. Reaction R00024. No gene is listed for this step.
2. 3-Phospho-D-glycerate <=> 3-Phospho-D-glyceroyl phosphate. Reaction R01512 (pgk), as in step 3 of module M00002.
3. 3-Phospho-D-glyceroyl phosphate <=> D-Glyceraldehyde 3-phosphate. Reaction R01061 (gapA), as in step 2 of module M00002.
4. D-Glyceraldehyde 3-phosphate <=> Glycerone phosphate. Reaction R01015 (tpiA), as in step 1 of module M00002.
5. D-Glyceraldehyde 3-phosphate + Glycerone phosphate <=> D-Fructose 1,6-bisphosphate. D-Fructose 1,6-bisphosphate <=> Glycerone phosphate + D-Glyceraldehyde 3-phosphate (R01068, EC 4.1.2.13). Catalysed by fructose-bisphosphate aldolase, class II: fbaA (CJJ81176_0625).
6. D-Fructose 1,6-bisphosphate => D-Fructose 6-phosphate. D-Fructose 1,6-bisphosphate + H2O <=> D-Fructose 6-phosphate + Orthophosphate (R00762, EC 3.1.3.11). Catalysed by fructose-1,6-bisphosphatase I: fbp (CJJ81176_0857).
7. D-Fructose 6-phosphate + D-Glyceraldehyde 3-phosphate <=> D-Erythrose 4-phosphate + D-Xylulose 5-phosphate. Reaction R01067 (tkt), as in step 1 of module M00007.
8. D-Erythrose 4-phosphate + Glycerone phosphate => Sedoheptulose 1,7-bisphosphate. Sedoheptulose 1,7-bisphosphate <=> Glycerone phosphate + D-Erythrose 4-phosphate (R01829, EC 4.1.2.13). Catalysed by fructose-bisphosphate aldolase, class II: fbaA.
9. From the product of step 7: D-Erythrose 4-phosphate + D-Fructose 6-phosphate <=> Sedoheptulose 7-phosphate + D-Glyceraldehyde 3-phosphate. Reaction R08575 (tal), as in step 2 of module M00007.
10. From the product of step 8: Sedoheptulose 1,7-bisphosphate => Sedoheptulose 7-phosphate. Reaction R01845. No gene is listed for this step.
11. Sedoheptulose 7-phosphate + D-Glyceraldehyde 3-phosphate <=> D-Ribose 5-phosphate + D-Xylulose 5-phosphate. Reaction R01641 (tkt), as in step 3 of module M00007.
12. D-Ribose 5-phosphate <=> D-Ribulose 5-phosphate. Reaction R01056 (rpiB), as in step 5 of module M00007.
13. From the product of step 11: D-Xylulose 5-phosphate <=> D-Ribulose 5-phosphate. Reaction R01529 (rpe), as in step 4 of module M00007.
14. D-Ribulose 5-phosphate => D-Ribulose 1,5-bisphosphate. Reaction R01523. No gene is listed for this step.

Citrate cycle (TCA cycle, Krebs cycle) (module M00009, partly present)
1. Acetyl-CoA + Oxaloacetate <=> Citrate. Reaction R00351 (gltA), as in step 1 of module M00010.
2. Citrate => Isocitrate. Reaction R01325 (acnB), as in step 2 of module M00010. Then: Reaction R01900 (acnB), as in step 2 of module M00010. Alternatively: Reaction R01324 (acnB), as in step 2 of module M00010.
3. Isocitrate => 2-Oxoglutarate. Reaction R01899 (icd), as in step 3 of module M00010. Then: Reaction R00268 (icd), as in step 3 of module M00010. Alternatively: Reaction R00267 (icd), as in step 3 of module M00010.
4. 2-Oxoglutarate + Enzyme N6-(lipoyl)lysine => [Dihydrolipoyllysine-residue succinyltransferase] S-succinyldihydrolipoyllysine. Reaction R00621 then R03316 or R01700. No gene is listed for this step.
5. [Dihydrolipoyllysine-residue succinyltransferase] S-succinyldihydrolipoyllysine => Succinyl-CoA + Enzyme N6-(dihydrolipoyl)lysine. Reaction R02570. No gene is listed for this step.
6. Enzyme N6-(dihydrolipoyl)lysine => Enzyme N6-(lipoyl)lysine. Reaction R07618. No gene is listed for this step.
* Alternative to steps 4-5: 2-Oxoglutarate <=> Succinyl-CoA. 2 Reduced ferredoxin + Succinyl-CoA + CO2 + 2 H+ <=> 2 Oxidized ferredoxin + 2-Oxoglutarate + CoA (R01197, EC 1.2.7.11, 1.2.7.3). Catalysed by 2-oxoglutarate/2-oxoacid ferredoxin oxidoreductase subunit alpha: oorA (CJJ81176_0561); 2-oxoglutarate/2-oxoacid ferredoxin oxidoreductase subunit beta: oorB (CJJ81176_0562); 2-oxoglutarate ferredoxin oxidoreductase subunit delta: oorD (CJJ81176_0560); 2-oxoglutarate ferredoxin oxidoreductase subunit gamma: oorC (CJJ81176_0563).
7. Succinyl-CoA <=> Succinate. ATP + Succinate + CoA <=> ADP + Orthophosphate + Succinyl-CoA (R00405, EC 6.2.1.5). Catalysed by succinyl-CoA synthetase alpha subunit: sucD (CJJ81176_0559); succinyl-CoA synthetase beta subunit: sucC (CJJ81176_0558).
8. Succinate <=> Fumarate. Quinone + Succinate <=> Hydroquinone + Fumarate (R02164, EC 1.3.5.1). Catalysed by succinate dehydrogenase iron-sulfur subunit: sdhB (CJJ81176_0464); succinate dehydrogenase cytochrome b subunit: sdhC (CJJ81176_0465).
9. Fumarate <=> (S)-Malate. (S)-Malate <=> Fumarate + H2O (R01082, EC 4.2.1.2). Catalysed by fumarate hydratase, class II: fumC (CJJ81176_1366).
10. (S)-Malate => Oxaloacetate. (S)-Malate + NAD+ <=> Oxaloacetate + NADH + H+ (R00342, EC 1.1.1.37). Catalysed by malate dehydrogenase: mdh (CJJ81176_0557). Alternatively: (S)-Malate + Quinone <=> Oxaloacetate + Hydroquinone (R00361, EC 1.1.5.4). Catalysed by malate dehydrogenase (quinone): CJJ81176_0416.

Reductive citrate cycle (Arnon-Buchanan cycle) (module M00173, partly present)
1. Acetyl-CoA <=> Pyruvate. 2 Reduced ferredoxin + Acetyl-CoA + CO2 + 2 H+ <=> 2 Oxidized ferredoxin + Pyruvate + CoA (R01196, EC 1.2.7.1, 1.2.7.11). Catalysed by 2-oxoglutarate/2-oxoacid ferredoxin oxidoreductase subunit alpha: oorA; 2-oxoglutarate/2-oxoacid ferredoxin oxidoreductase subunit beta: oorB; pyruvate-ferredoxin/flavodoxin oxidoreductase: CJJ81176_1469. Alternatively: Pyruvate + CoA + Oxidized flavodoxin <=> Acetyl-CoA + CO2 + Reduced flavodoxin (R10866, EC 1.2.8.1). Catalysed by pyruvate-ferredoxin/flavodoxin oxidoreductase: CJJ81176_1469.
2. Pyruvate => Phosphoenolpyruvate. Reaction R00199 or R00206. No gene is listed for this step.
3. Phosphoenolpyruvate => Oxaloacetate. Reaction R00345. No gene is listed for this step.
* Alternative to steps 2-3: Pyruvate => Oxaloacetate. ATP + Pyruvate + HCO3- <=> ADP + Orthophosphate + Oxaloacetate (R00344, EC 6.4.1.1). Catalysed by pyruvate carboxylase subunit A: accC-1 (CJJ81176_1056); pyruvate carboxylase subunit B: CJJ81176_0940.
4. Oxaloacetate <=> (S)-Malate. Reaction R00342 (mdh), as in step 10 of module M00009.
5. (S)-Malate <=> Fumarate. Reaction R01082 (fumC), as in step 9 of module M00009.
6. Fumarate <=> Succinate. Reaction R02164 (sdhB, sdhC), as in step 8 of module M00009.
7. Succinate <=> Succinyl-CoA. Reaction R00405 (sucD, sucC), as in step 7 of module M00009.
8. Succinyl-CoA <=> 2-Oxoglutarate. Reaction R01197 (oorA, oorB, oorD, oorC), as in the alternative to steps 4-5 of module M00009.
9. 2-Oxoglutarate <=> Isocitrate. Reaction R00267 (icd), as in step 3 of module M00010.
10. Isocitrate => cis-Aconitate. Reaction R01900 (acnB), as in step 2 of module M00010.
11. cis-Aconitate => Citrate. Reaction R01325 (acnB), as in step 2 of module M00010.
12. Citrate => (3S)-Citryl-CoA. Reaction R01322. No gene is listed for this step.
13. (3S)-Citryl-CoA => Oxaloacetate + Acetyl-CoA. Reaction R00354. No gene is listed for this step.

Further reactions
* Acetyl-CoA => Malonyl-CoA. ATP + Acetyl-CoA + HCO3- <=> ADP + Orthophosphate + Malonyl-CoA (R00742, EC 6.4.1.2). Catalysed by acetyl-CoA carboxylase, biotin carboxylase subunit: accC-2 (CJJ81176_1307); acetyl-CoA carboxylase carboxyl transferase subunit alpha: accA (CJJ81176_0470); acetyl-CoA carboxylase carboxyl transferase subunit beta: accD (CJJ81176_0162); acetyl-CoA carboxylase biotin carboxyl carrier protein: accB (CJJ81176_1308).
* alpha-D-Glucose 6-phosphate <=> D-Fructose 6-phosphate (R13199, EC 5.3.1.9). Catalysed by glucose-6-phosphate isomerase: pgi (CJJ81176_1520).
* Hydrogen peroxide => Oxygen. 2 Hydrogen peroxide <=> Oxygen + 2 H2O (R00009, EC 1.11.1.6). Catalysed by catalase: katA (CJJ81176_1387).
* Glycine => L-Serine. 5,10-Methylenetetrahydrofolate + Glycine + H2O <=> Tetrahydrofolate + L-Serine (R00945, EC 2.1.2.1). Catalysed by glycine hydroxymethyltransferase: glyA (CJJ81176_0425).
* Acetate => Acetyl-CoA. ATP + Acetate + CoA <=> AMP + Diphosphate + Acetyl-CoA (R00235, EC 6.2.1.1). Catalysed by acetyl-CoA synthetase: acs (CJJ81176_1522).
* 10-Formyltetrahydrofolate => 5,10-Methenyltetrahydrofolate. 5,10-Methenyltetrahydrofolate + H2O <=> 10-Formyltetrahydrofolate + H+ (R01655, EC 3.5.4.9). Catalysed by methylenetetrahydrofolate dehydrogenase (NADP+) / methenyltetrahydrofolate cyclohydrolase: folD (CJJ81176_0871).
* 5,10-Methenyltetrahydrofolate => 5,10-Methylenetetrahydrofolate. 5,10-Methylenetetrahydrofolate + NADP+ <=> 5,10-Methenyltetrahydrofolate + NADPH (R01220, EC 1.5.1.5). Catalysed by methylenetetrahydrofolate dehydrogenase (NADP+) / methenyltetrahydrofolate cyclohydrolase: folD.
* 5,10-Methylenetetrahydrofolate => 5-Methyltetrahydrofolate. 5-Methyltetrahydrofolate + NAD+ <=> 5,10-Methylenetetrahydrofolate + NADH + H+ (R07168, EC 1.5.1.54). Catalysed by methylenetetrahydrofolate reductase (NADH): metF (CJJ81176_1217).
* Oxaloacetate => Phosphoenolpyruvate. ATP + Oxaloacetate <=> ADP + Phosphoenolpyruvate + CO2 (R00341, EC 4.1.1.49). Catalysed by phosphoenolpyruvate carboxykinase (ATP): pckA (CJJ81176_0939).
* (S)-Malate <=> Pyruvate + CO2. (S)-Malate + NADP+ <=> Pyruvate + CO2 + NADPH + H+ (R00216, EC 1.1.1.40). Catalysed by malate dehydrogenase (oxaloacetate-decarboxylating)(NADP+): CJJ81176_1304.
* D-Ribose 5-phosphate <=> 5-Phospho-alpha-D-ribose 1-diphosphate. ATP + D-Ribose 5-phosphate <=> AMP + 5-Phospho-alpha-D-ribose 1-diphosphate (R01049, EC 2.7.6.1). Catalysed by ribose-phosphate pyrophosphokinase: prsA (CJJ81176_0925).
* (Z)-But-2-ene-1,2,3-tricarboxylate <=> (2S,3R)-3-Hydroxybutane-1,2,3-tricarboxylate. (2S,3R)-3-Hydroxybutane-1,2,3-tricarboxylate <=> (Z)-But-2-ene-1,2,3-tricarboxylate + H2O (R04425, EC 4.2.1.99). Catalysed by aconitate hydratase 2 / 2-methylisocitrate dehydratase: acnB.
* alpha-D-Glucose 6-phosphate <=> beta-D-Fructose 6-phosphate (R02740, EC 5.3.1.9). Catalysed by glucose-6-phosphate isomerase: pgi.
* L-Serine => Ammonia + Pyruvate. L-Serine <=> Pyruvate + Ammonia (R00220, EC 4.3.1.17, 4.3.1.19). Catalysed by L-serine dehydratase: sdaA (CJJ81176_1615); threonine dehydratase: ilvA (CJJ81176_0845).
* Formate => CO2. Formate + NAD+ <=> H+ + CO2 + NADH (R00519, EC 1.17.1.9). Catalysed by formate dehydrogenase major subunit: fdhA (CJJ81176_1503), CJJ81176_1504; formate dehydrogenase iron-sulfur subunit: fdhB (CJJ81176_1502); formate dehydrogenase subunit gamma: fdhC (CJJ81176_1501).

Modules complete in this genome
* Serine biosynthesis, glycerate-3P => serine (M00020)
* Cysteine biosynthesis, serine => cysteine (M00021)
* Citrate cycle, first carbon oxidation, oxaloacetate => 2-oxoglutarate (M00010)
* Glycolysis, core module involving three-carbon compounds (M00002)
* PRPP biosynthesis, ribose-5P => PRPP (M00005)
* Pentose phosphate pathway, non-oxidative phase, fructose-6P => ribose-5P (M00007)
* Phosphate acetyltransferase-acetate kinase pathway, acetyl-CoA => acetate (M00579)
* Pyruvate oxidation, pyruvate => acetyl-CoA (M00307)
